Pathway: Biosynthesis of amino acids - Petromyzon marinus (sea lamprey)
KEGG pathway pmrn01230
Organism: Petromyzon marinus (sea lamprey) (Eukaryotes > Animals > other Vertebrates > Jawless fishes)
Genes are placed on KEGG's reference pathway by orthology. The organism may not use every step.
Class: Pathway map

Glycolysis, core module involving three-carbon compounds (module M00002, complete in this genome)
1. Glycerone phosphate <=> D-Glyceraldehyde 3-phosphate. D-Glyceraldehyde 3-phosphate <=> Glycerone phosphate (R01015, EC 5.3.1.1). Catalysed by triosephosphate isomerase (TIM): TPI1 (116950440).
2. D-Glyceraldehyde 3-phosphate <=> 3-Phospho-D-glyceroyl phosphate. D-Glyceraldehyde 3-phosphate + Orthophosphate + NAD+ <=> 3-Phospho-D-glyceroyl phosphate + NADH + H+ (R01061, EC 1.2.1.12). Catalysed by glyceraldehyde 3-phosphate dehydrogenase (phosphorylating): 103091705, GAPDH (116937405).
3. 3-Phospho-D-glyceroyl phosphate <=> 3-Phospho-D-glycerate. ATP + 3-Phospho-D-glycerate <=> ADP + 3-Phospho-D-glyceroyl phosphate (R01512, EC 2.7.2.3). Catalysed by phosphoglycerate kinase: PGK1 (116955793).
4. 3-Phospho-D-glycerate <=> 2-Phospho-D-glycerate. 2-Phospho-D-glycerate <=> 3-Phospho-D-glycerate (R01518, EC 5.4.2.11). Catalysed by 2,3-bisphosphoglycerate-dependent phosphoglycerate mutase: 116940685.
5. 2-Phospho-D-glycerate <=> Phosphoenolpyruvate. 2-Phospho-D-glycerate <=> Phosphoenolpyruvate + H2O (R00658, EC 4.2.1.11). Catalysed by enolase 1/2/3: 116939020, 116946993, 116951700; enolase 4: ENO4 (116946524).
6. Phosphoenolpyruvate => Pyruvate. ATP + Pyruvate <=> ADP + Phosphoenolpyruvate (R00200, EC 2.7.1.40). Catalysed by pyruvate kinase: 116953542, 116954878.

Pentose phosphate pathway, non-oxidative phase, fructose-6P => ribose-5P (module M00007, complete in this genome)
1. D-Fructose 6-phosphate + D-Glyceraldehyde 3-phosphate <=> D-Erythrose 4-phosphate + D-Xylulose 5-phosphate (R01067, EC 2.2.1.1). Catalysed by transketolase: 116952388.
2. D-Erythrose 4-phosphate + D-Fructose 6-phosphate <=> Sedoheptulose 7-phosphate + D-Glyceraldehyde 3-phosphate. Sedoheptulose 7-phosphate + D-Glyceraldehyde 3-phosphate <=> D-Erythrose 4-phosphate + D-Fructose 6-phosphate (R08575, EC 2.2.1.2). Catalysed by transaldolase: TALDO1 (116956459).
3. Sedoheptulose 7-phosphate + D-Glyceraldehyde 3-phosphate <=> D-Ribose 5-phosphate + D-Xylulose 5-phosphate (R01641, EC 2.2.1.1). Catalysed by transketolase: 116952388.
4. D-Xylulose 5-phosphate <=> D-Ribulose 5-phosphate. D-Ribulose 5-phosphate <=> D-Xylulose 5-phosphate (R01529, EC 5.1.3.1). Catalysed by ribulose-phosphate 3-epimerase: RPE (116940818).
5. D-Ribulose 5-phosphate <=> D-Ribose 5-phosphate. D-Ribose 5-phosphate <=> D-Ribulose 5-phosphate (R01056, EC 5.3.1.6). Catalysed by ribose 5-phosphate isomerase A: RPIA (116940707).

Citrate cycle, first carbon oxidation, oxaloacetate => 2-oxoglutarate (module M00010, complete in this genome)
1. Oxaloacetate + Acetyl-CoA => Citrate. Citrate + CoA <=> Acetyl-CoA + H2O + Oxaloacetate (R00351, EC 2.3.3.1). Catalysed by citrate synthase: CS (116943990).
2. Citrate => Isocitrate. Citrate <=> cis-Aconitate + H2O (R01325, EC 4.2.1.3). Catalysed by aconitate hydratase: 116942035, ACO1 (116953869), ACO2 (116955078). Then: Isocitrate <=> cis-Aconitate + H2O (R01900, EC 4.2.1.3). Catalysed by aconitate hydratase: 116942035, ACO1, ACO2. Alternatively: Citrate <=> Isocitrate (R01324, EC 4.2.1.3). Catalysed by aconitate hydratase: 116942035, ACO1, ACO2.
3. Isocitrate => 2-Oxoglutarate. Isocitrate + NADP+ <=> Oxalosuccinate + NADPH + H+ (R01899, EC 1.1.1.42). Catalysed by isocitrate dehydrogenase: IDH1 (116943974), IDH2 (116954977). Then: Oxalosuccinate <=> 2-Oxoglutarate + CO2 (R00268, EC 1.1.1.42). Catalysed by isocitrate dehydrogenase: IDH1, IDH2. Alternatively: Isocitrate + NADP+ <=> 2-Oxoglutarate + CO2 + NADPH + H+ (R00267, EC 1.1.1.42). Catalysed by isocitrate dehydrogenase: IDH1, IDH2. Alternatively: Isocitrate + NAD+ <=> 2-Oxoglutarate + CO2 + NADH + H+ (R00709, EC 1.1.1.41). Catalysed by isocitrate dehydrogenase (NAD+): IDH3A (116941947), IDH3G (116952228), 116954978, IDH3B (116957707).

Proline biosynthesis, glutamate => proline (module M00015, complete in this genome)
1. L-Glutamate => L-Glutamyl 5-phosphate. ATP + L-Glutamate <=> ADP + L-Glutamyl 5-phosphate (R00239, EC 2.7.2.11). Catalysed by delta-1-pyrroline-5-carboxylate synthetase: ALDH18A1 (116944698).
2. L-Glutamyl 5-phosphate => L-Glutamate 5-semialdehyde. L-Glutamate 5-semialdehyde + Orthophosphate + NADP+ <=> L-Glutamyl 5-phosphate + NADPH + H+ (R03313, EC 1.2.1.41). Catalysed by delta-1-pyrroline-5-carboxylate synthetase: ALDH18A1.
3. L-Glutamate 5-semialdehyde => (S)-1-Pyrroline-5-carboxylate. L-Glutamate 5-semialdehyde <=> (S)-1-Pyrroline-5-carboxylate + H2O (R03314). Non-enzymatic.
4. (S)-1-Pyrroline-5-carboxylate => L-Proline. L-Proline + NADP+ <=> (S)-1-Pyrroline-5-carboxylate + NADPH + H+ (R01251, EC 1.5.1.2). Catalysed by pyrroline-5-carboxylate reductase: PYCR3 (116952373), 116956125.

Cysteine biosynthesis, homocysteine + serine => cysteine (module M00338, complete in this genome)
1. L-Serine + L-Homocysteine => L-Cystathionine. L-Serine + L-Homocysteine <=> L-Cystathionine + H2O (R01290, EC 4.2.1.22). Catalysed by cystathionine beta-synthase: 116948170.
2. L-Cystathionine => L-Cysteine. L-Cystathionine + H2O <=> L-Cysteine + Ammonia + 2-Oxobutanoate (R01001, EC 4.4.1.1). Catalysed by cystathionine gamma-lyase: CTH (116941753).

Urea cycle (module M00029, partly present)
1. Ammonia => Carbamoyl phosphate. Reaction R00149. No gene is listed for this step.
2. Carbamoyl phosphate + L-Ornithine => L-Citrulline. Reaction R01398. No gene is listed for this step.
3. L-Citrulline + L-Aspartate => N-(L-Arginino)succinate. ATP + L-Citrulline + L-Aspartate <=> AMP + Diphosphate + N-(L-Arginino)succinate (R01954, EC 6.3.4.5). Catalysed by argininosuccinate synthase: ASS1 (116953137).
4. N-(L-Arginino)succinate => L-Arginine + Fumarate. N-(L-Arginino)succinate <=> Fumarate + L-Arginine (R01086, EC 4.3.2.1). Catalysed by argininosuccinate lyase: ASL (116949443).
5. L-Arginine => L-Ornithine + Urea. L-Arginine + H2O <=> L-Ornithine + Urea (R00551, EC 3.5.3.1). Catalysed by arginase: 116939460, 116947952.

Serine biosynthesis, glycerate-3P => serine (module M00020, partly present)
1. 3-Phospho-D-glycerate <=> 3-Phosphonooxypyruvate. 3-Phospho-D-glycerate + NAD+ <=> 3-Phosphonooxypyruvate + NADH + H+ (R01513, EC 1.1.1.95). Catalysed by D-3-phosphoglycerate dehydrogenase / 2-oxoglutarate reductase: PHGDH (116938578).
2. 3-Phosphonooxypyruvate <=> O-Phospho-L-serine. Reaction R04173. No gene is listed for this step.
3. O-Phospho-L-serine => L-Serine. O-Phospho-L-serine + H2O <=> L-Serine + Orthophosphate (R00582, EC 3.1.3.3). Catalysed by phosphoserine phosphatase: PSPH (116950201).

Further reactions
* 3-Methyl-2-oxobutanoic acid <=> L-Valine. L-Valine + 2-Oxoglutarate <=> 3-Methyl-2-oxobutanoic acid + L-Glutamate (R01214, EC 2.6.1.42). Catalysed by branched-chain amino acid aminotransferase: 116944439.
* (S)-3-Methyl-2-oxopentanoic acid <=> L-Isoleucine. L-Isoleucine + 2-Oxoglutarate <=> (S)-3-Methyl-2-oxopentanoic acid + L-Glutamate (R02199, EC 2.6.1.42). Catalysed by branched-chain amino acid aminotransferase: 116944439.
* meso-2,6-Diaminoheptanedioate => L-Lysine. meso-2,6-Diaminoheptanedioate <=> L-Lysine + CO2 (R00451, EC 4.1.1.20). Catalysed by diaminopimelate decarboxylase: 116940032.
* L-Homocysteine => L-Methionine. 5-Methyltetrahydrofolate + L-Homocysteine <=> Tetrahydrofolate + L-Methionine (R00946, EC 2.1.1.13). Catalysed by 5-methyltetrahydrofolate--homocysteine methyltransferase: MTR (116947267).
* L-Threonine => 2-Oxobutanoate. L-Threonine <=> 2-Oxobutanoate + Ammonia (R00996, EC 4.3.1.19). Catalysed by threonine dehydratase: 116940398; L-serine/L-threonine ammonia-lyase: SDS (116939073), 116942990.
* L-Methionine => S-Adenosyl-L-methionine. Orthophosphate + Diphosphate + S-Adenosyl-L-methionine <=> ATP + L-Methionine + H2O (R00177, EC 2.5.1.6). Catalysed by S-adenosylmethionine synthetase: 116937781, MAT2B (116942844), 116956974.
* N-Acetylornithine => L-Ornithine. N-Acetylornithine + H2O <=> Acetate + L-Ornithine (R00669, EC 3.5.1.14). Catalysed by aminoacylase: ACY1 (116949455).
* D-Fructose 6-phosphate <=> D-Fructose 1,6-bisphosphate. ATP + D-Fructose 6-phosphate <=> ADP + D-Fructose 1,6-bisphosphate (R00756, EC 2.7.1.11). Catalysed by 6-phosphofructokinase 1: PFKP (116938804), 116941058, 116945286, 116948704.
* D-Fructose 1,6-bisphosphate <=> D-Glyceraldehyde 3-phosphate. D-Fructose 1,6-bisphosphate <=> Glycerone phosphate + D-Glyceraldehyde 3-phosphate (R01068, EC 4.1.2.13). Catalysed by fructose-bisphosphate aldolase, class I: 116939084, 116950104.
* Phenylpyruvate => L-Phenylalanine. L-Phenylalanine + 2-Oxoglutarate <=> Phenylpyruvate + L-Glutamate (R00694, EC 2.6.1.1). Catalysed by aspartate aminotransferase, cytoplasmic: 116941210, GOT1 (116944675); aspartate aminotransferase, mitochondrial: GOT2 (116944182).
* 3-(4-Hydroxyphenyl)pyruvate => L-Tyrosine. L-Tyrosine + 2-Oxoglutarate <=> 3-(4-Hydroxyphenyl)pyruvate + L-Glutamate (R00734, EC 2.6.1.1). Catalysed by aspartate aminotransferase, cytoplasmic: 116941210, GOT1; aspartate aminotransferase, mitochondrial: GOT2.
* D-Ribose 5-phosphate => 5-Phospho-alpha-D-ribose 1-diphosphate. ATP + D-Ribose 5-phosphate <=> AMP + 5-Phospho-alpha-D-ribose 1-diphosphate (R01049, EC 2.7.6.1). Catalysed by ribose-phosphate pyrophosphokinase: 116958381.
* Pyruvate => Oxaloacetate. ATP + Pyruvate + HCO3- <=> ADP + Orthophosphate + Oxaloacetate (R00344, EC 6.4.1.1). Catalysed by pyruvate carboxylase: 116943126, PC (116943291).
* L-Aspartate <=> Oxaloacetate. L-Aspartate + 2-Oxoglutarate <=> Oxaloacetate + L-Glutamate (R00355, EC 2.6.1.1). Catalysed by aspartate aminotransferase, cytoplasmic: 116941210, GOT1; aspartate aminotransferase, mitochondrial: GOT2.
* L-Glutamate => L-Glutamine. ATP + L-Glutamate + Ammonia <=> ADP + Orthophosphate + L-Glutamine (R00253, EC 6.3.1.2). Catalysed by glutamine synthetase: GLUL (116953240).
* L-Threonine <=> Glycine. L-Threonine <=> Glycine + Acetaldehyde (R00751, EC 4.1.2.48). Catalysed by threonine aldolase: 116949665.
* Glycine <=> L-Serine. 5,10-Methylenetetrahydrofolate + Glycine + H2O <=> Tetrahydrofolate + L-Serine (R00945, EC 2.1.2.1). Catalysed by glycine hydroxymethyltransferase: SHMT2 (116938591), SHMT1 (116951505).
* L-Serine => Pyruvate. L-Serine <=> Pyruvate + Ammonia (R00220, EC 4.3.1.17, 4.3.1.19). Catalysed by threonine dehydratase: 116940398; L-serine/L-threonine ammonia-lyase: SDS, 116942990.
* 2-Oxoglutarate <=> L-Glutamate. L-Alanine + 2-Oxoglutarate <=> Pyruvate + L-Glutamate (R00258, EC 2.6.1.2). Catalysed by alanine transaminase: 116944222, GPT (116957837).
* (S)-1-Pyrroline-5-carboxylate => L-Proline. L-Proline + NAD+ <=> (S)-1-Pyrroline-5-carboxylate + NADH + H+ (R01248, EC 1.5.1.2). Catalysed by pyrroline-5-carboxylate reductase: PYCR3, 116956125.
* L-Phenylalanine => L-Tyrosine. Tetrahydrobiopterin + L-Phenylalanine + Oxygen <=> Dihydrobiopterin + L-Tyrosine + H2O (R01795, EC 1.14.16.1). Catalysed by phenylalanine-4-hydroxylase: PAH (116940067).
* L-Leucine <=> 4-Methyl-2-oxopentanoate. L-Leucine + 2-Oxoglutarate <=> 4-Methyl-2-oxopentanoate + L-Glutamate (R01090, EC 2.6.1.42). Catalysed by branched-chain amino acid aminotransferase: 116944439.

Modules complete in this genome
* Cysteine biosynthesis, homocysteine + serine => cysteine (M00338)
* Citrate cycle, first carbon oxidation, oxaloacetate => 2-oxoglutarate (M00010)
* Glycolysis, core module involving three-carbon compounds (M00002)
* PRPP biosynthesis, ribose-5P => PRPP (M00005)
* Pentose phosphate pathway, non-oxidative phase, fructose-6P => ribose-5P (M00007)
* Proline biosynthesis, glutamate => proline (M00015)
